GCF_000349945.1 (allons42/eBiota): TCA cycle
Organism: an organism or community that the file does not name
5 reactions and 7 genes.
The model file names no subsystems; reactions are grouped by the subsystem or pathway that their identifiers have in BiGG, VMH, KEGG or MetaCyc, so a group may be only a fragment of its pathway.

reaction | equation | compartment | EC | gene rule | PMID
FRD5 | Fumarate + Menaquinol 6 -> Succinate + Menaquinone 6 | cytosol | 1.3.99.1 | WP_083902980.1 | -
OOR3r: 2-oxoglutarate synthase (rev) | 2-Oxoglutarate + Coenzyme A + H+ + Oxidized ferredoxin -> CO2 + Succinyl-CoA + Reduced ferredoxin | cytosol | 1.2.7.3 | WP_015436513.1 and WP_015436514.1 | -
PC: Pyruvate carboxylase | ATP + Bicarbonate + Pyruvate -> ADP + H+ + Oxaloacetate + Phosphate | cytosol | 6.4.1.1 | WP_015437693.1 or WP_015452305.1 | -
PDHcr: Pyruvate dehydrogenase (dihydrolipoamide dehydrogenase) reversible | Nicotinamide adenine dinucleotide + Dihydrolipoamide -> H+ + Nicotinamide adenine dinucleotide - reduced + Lipoamide | cytosol | 1.8.1.4 | WP_015435444.1 | -
AKGDa: Oxoglutarate dehydrogenase (lipoamide) | 2-Oxoglutarate + H+ + Lipoamide <-> CO2 + S Succinyldihydrolipoamide | cytosol | 1.2.4.2 | WP_015435442.1 | -

Genes: WP_015435442.1, WP_083902980.1, WP_015436513.1, WP_015436514.1, WP_015437693.1, WP_015452305.1, WP_015435444.1